Pathway: Metabolic pathways - Staphylococcus hsinchuensis (part 1 of 4)
KEGG pathway shsi01100
Organism: Staphylococcus hsinchuensis (Prokaryotes > Bacteria > Bacilli > Staphylococcus)
Genes are placed on KEGG's reference pathway by orthology. The organism may not use every step.
Only part of this genome's gene assignments is listed here.
Class: Pathway map

## Fatty acid biosynthesis, elongation (module M00083, complete in this genome)
1) Acetyl-[acyl-carrier protein] + Malonyl-[acyl-carrier protein] <=> Acetoacetyl-[acp]. Acetyl-[acyl-carrier protein] + Malonyl-[acyl-carrier protein] <=> Acetoacetyl-[acp] + CO2 + Acyl-carrier protein (R04355, EC 2.3.1.179). Catalysed by 3-oxoacyl-[acyl-carrier-protein] synthase II: fabF (QQM35_06335).
2) Acetoacetyl-[acp] <=> (3R)-3-Hydroxybutanoyl-[acyl-carrier protein]. (3R)-3-Hydroxybutanoyl-[acyl-carrier protein] + NADP+ <=> Acetoacetyl-[acp] + NADPH + H+ (R04533, EC 1.1.1.100). Catalysed by 3-oxoacyl-[acyl-carrier protein] reductase: QQM35_07695.
3) (3R)-3-Hydroxybutanoyl-[acyl-carrier protein] <=> But-2-enoyl-[acyl-carrier protein]. (3R)-3-Hydroxybutanoyl-[acyl-carrier protein] <=> But-2-enoyl-[acyl-carrier protein] + H2O (R04428, EC 4.2.1.59). Catalysed by 3-hydroxyacyl-[acyl-carrier-protein] dehydratase: fabZ (QQM35_00175).
4) But-2-enoyl-[acyl-carrier protein] <=> Butyryl-[acp]. Butyryl-[acp] + NAD+ <=> But-2-enoyl-[acyl-carrier protein] + NADH + H+ (R04429, EC 1.3.1.9). Catalysed by enoyl-[acyl-carrier protein] reductase I: fabI (QQM35_06425). Alternatively: Butyryl-[acp] + NADP+ <=> But-2-enoyl-[acyl-carrier protein] + NADPH + H+ (R04430, EC 1.3.1.10). Catalysed by enoyl-[acyl-carrier protein] reductase I: fabI.
5) Butyryl-[acp] + Malonyl-[acyl-carrier protein] <=> 3-Oxohexanoyl-[acp]. Butyryl-[acp] + Malonyl-[acyl-carrier protein] <=> 3-Oxohexanoyl-[acp] + CO2 + Acyl-carrier protein (R04952, EC 2.3.1.179). Catalysed by 3-oxoacyl-[acyl-carrier-protein] synthase II: fabF.
6) 3-Oxohexanoyl-[acp] <=> (3R)-3-Hydroxyhexanoyl-[acyl-carrier protein]. (3R)-3-Hydroxyhexanoyl-[acyl-carrier protein] + NADP+ <=> 3-Oxohexanoyl-[acp] + NADPH + H+ (R04953, EC 1.1.1.100). Catalysed by 3-oxoacyl-[acyl-carrier protein] reductase: QQM35_07695.
7) (3R)-3-Hydroxyhexanoyl-[acyl-carrier protein] <=> trans-Hex-2-enoyl-[acp]. (3R)-3-Hydroxyhexanoyl-[acyl-carrier protein] <=> trans-Hex-2-enoyl-[acp] + H2O (R04954, EC 4.2.1.59). Catalysed by 3-hydroxyacyl-[acyl-carrier-protein] dehydratase: fabZ.
8) trans-Hex-2-enoyl-[acp] <=> Hexanoyl-[acp]. Hexanoyl-[acp] + NAD+ <=> trans-Hex-2-enoyl-[acp] + NADH + H+ (R04955, EC 1.3.1.9). Catalysed by enoyl-[acyl-carrier protein] reductase I: fabI. Alternatively: Hexanoyl-[acp] + NADP+ <=> trans-Hex-2-enoyl-[acp] + NADPH + H+ (R04956, EC 1.3.1.10). Catalysed by enoyl-[acyl-carrier protein] reductase I: fabI.
9) Hexanoyl-[acp] + Malonyl-[acyl-carrier protein] <=> 3-Oxooctanoyl-[acp]. Hexanoyl-[acp] + Malonyl-[acyl-carrier protein] <=> 3-Oxooctanoyl-[acp] + CO2 + Acyl-carrier protein (R04957, EC 2.3.1.179). Catalysed by 3-oxoacyl-[acyl-carrier-protein] synthase II: fabF.
10) 3-Oxooctanoyl-[acp] <=> (3R)-3-Hydroxyoctanoyl-[acyl-carrier protein]. (3R)-3-Hydroxyoctanoyl-[acyl-carrier protein] + NADP+ <=> 3-Oxooctanoyl-[acp] + NADPH + H+ (R04536, EC 1.1.1.100). Catalysed by 3-oxoacyl-[acyl-carrier protein] reductase: QQM35_07695.
11) (3R)-3-Hydroxyoctanoyl-[acyl-carrier protein] <=> trans-Oct-2-enoyl-[acp]. (3R)-3-Hydroxyoctanoyl-[acyl-carrier protein] <=> trans-Oct-2-enoyl-[acp] + H2O (R04537, EC 4.2.1.59). Catalysed by 3-hydroxyacyl-[acyl-carrier-protein] dehydratase: fabZ.
12) trans-Oct-2-enoyl-[acp] <=> Octanoyl-[acp]. Octanoyl-[acp] + NAD+ <=> trans-Oct-2-enoyl-[acp] + NADH + H+ (R04958, EC 1.3.1.9). Catalysed by enoyl-[acyl-carrier protein] reductase I: fabI. Alternatively: Octanoyl-[acp] + NADP+ <=> trans-Oct-2-enoyl-[acp] + NADPH + H+ (R04959, EC 1.3.1.10). Catalysed by enoyl-[acyl-carrier protein] reductase I: fabI.
13) Octanoyl-[acp] + Malonyl-[acyl-carrier protein] <=> 3-Oxodecanoyl-[acp]. Octanoyl-[acp] + Malonyl-[acyl-carrier protein] <=> 3-Oxodecanoyl-[acp] + CO2 + Acyl-carrier protein (R04960, EC 2.3.1.179). Catalysed by 3-oxoacyl-[acyl-carrier-protein] synthase II: fabF.
14) 3-Oxodecanoyl-[acp] <=> (3R)-3-Hydroxydecanoyl-[acyl-carrier protein]. (3R)-3-Hydroxydecanoyl-[acyl-carrier protein] + NADP+ <=> 3-Oxodecanoyl-[acp] + NADPH (R04534, EC 1.1.1.100). Catalysed by 3-oxoacyl-[acyl-carrier protein] reductase: QQM35_07695.
15) (3R)-3-Hydroxydecanoyl-[acyl-carrier protein] <=> trans-Dec-2-enoyl-[acp]. (3R)-3-Hydroxydecanoyl-[acyl-carrier protein] <=> trans-Dec-2-enoyl-[acp] + H2O (R04535, EC 4.2.1.59). Catalysed by 3-hydroxyacyl-[acyl-carrier-protein] dehydratase: fabZ.
16) trans-Dec-2-enoyl-[acp] <=> Decanoyl-[acp]. Decanoyl-[acp] + NAD+ <=> trans-Dec-2-enoyl-[acp] + NADH + H+ (R04961, EC 1.3.1.9). Catalysed by enoyl-[acyl-carrier protein] reductase I: fabI. Alternatively: Decanoyl-[acp] + NADP+ <=> trans-Dec-2-enoyl-[acp] + NADPH + H+ (R04962, EC 1.3.1.10). Catalysed by enoyl-[acyl-carrier protein] reductase I: fabI.
17) Decanoyl-[acp] + Malonyl-[acyl-carrier protein] <=> 3-Oxododecanoyl-[acp]. Decanoyl-[acp] + Malonyl-[acyl-carrier protein] <=> 3-Oxododecanoyl-[acp] + CO2 + Acyl-carrier protein (R04963, EC 2.3.1.179). Catalysed by 3-oxoacyl-[acyl-carrier-protein] synthase II: fabF.
18) 3-Oxododecanoyl-[acp] <=> (3R)-3-Hydroxydodecanoyl-[acyl-carrier protein]. (3R)-3-Hydroxydodecanoyl-[acyl-carrier protein] + NADP+ <=> 3-Oxododecanoyl-[acp] + NADPH + H+ (R04964, EC 1.1.1.100). Catalysed by 3-oxoacyl-[acyl-carrier protein] reductase: QQM35_07695.
19) (3R)-3-Hydroxydodecanoyl-[acyl-carrier protein] <=> trans-Dodec-2-enoyl-[acp]. (3R)-3-Hydroxydodecanoyl-[acyl-carrier protein] <=> trans-Dodec-2-enoyl-[acp] + H2O (R04965, EC 4.2.1.59). Catalysed by 3-hydroxyacyl-[acyl-carrier-protein] dehydratase: fabZ.
20) trans-Dodec-2-enoyl-[acp] <=> Dodecanoyl-[acyl-carrier protein]. Dodecanoyl-[acyl-carrier protein] + NAD+ <=> trans-Dodec-2-enoyl-[acp] + NADH + H+ (R04724, EC 1.3.1.9). Catalysed by enoyl-[acyl-carrier protein] reductase I: fabI. Alternatively: Dodecanoyl-[acyl-carrier protein] + NADP+ <=> trans-Dodec-2-enoyl-[acp] + NADPH + H+ (R04725, EC 1.3.1.10). Catalysed by enoyl-[acyl-carrier protein] reductase I: fabI.
21) Dodecanoyl-[acyl-carrier protein] + Malonyl-[acyl-carrier protein] <=> 3-Oxotetradecanoyl-[acp]. Dodecanoyl-[acyl-carrier protein] + Malonyl-[acyl-carrier protein] <=> 3-Oxotetradecanoyl-[acp] + CO2 + Acyl-carrier protein (R04726, EC 2.3.1.179). Catalysed by 3-oxoacyl-[acyl-carrier-protein] synthase II: fabF.
22) 3-Oxotetradecanoyl-[acp] <=> (3R)-3-Hydroxytetradecanoyl-[acyl-carrier protein]. (3R)-3-Hydroxytetradecanoyl-[acyl-carrier protein] + NADP+ <=> 3-Oxotetradecanoyl-[acp] + NADPH + H+ (R04566, EC 1.1.1.100). Catalysed by 3-oxoacyl-[acyl-carrier protein] reductase: QQM35_07695.
23) (3R)-3-Hydroxytetradecanoyl-[acyl-carrier protein] <=> trans-Tetradec-2-enoyl-[acp]. (3R)-3-Hydroxytetradecanoyl-[acyl-carrier protein] <=> trans-Tetradec-2-enoyl-[acp] + H2O (R04568, EC 4.2.1.59). Catalysed by 3-hydroxyacyl-[acyl-carrier-protein] dehydratase: fabZ.
24) trans-Tetradec-2-enoyl-[acp] <=> Tetradecanoyl-[acp]. Tetradecanoyl-[acp] + NAD+ <=> trans-Tetradec-2-enoyl-[acp] + NADH + H+ (R04966, EC 1.3.1.9). Catalysed by enoyl-[acyl-carrier protein] reductase I: fabI. Alternatively: Tetradecanoyl-[acp] + NADP+ <=> trans-Tetradec-2-enoyl-[acp] + NADPH + H+ (R04967, EC 1.3.1.10). Catalysed by enoyl-[acyl-carrier protein] reductase I: fabI.
25) Tetradecanoyl-[acp] + Malonyl-[acyl-carrier protein] <=> 3-Oxohexadecanoyl-[acp]. Tetradecanoyl-[acp] + Malonyl-[acyl-carrier protein] <=> 3-Oxohexadecanoyl-[acp] + CO2 + Acyl-carrier protein (R04968, EC 2.3.1.179). Catalysed by 3-oxoacyl-[acyl-carrier-protein] synthase II: fabF.
26) 3-Oxohexadecanoyl-[acp] <=> (3R)-3-Hydroxypalmitoyl-[acyl-carrier protein]. (3R)-3-Hydroxypalmitoyl-[acyl-carrier protein] + NADP+ <=> 3-Oxohexadecanoyl-[acp] + NADPH + H+ (R04543, EC 1.1.1.100). Catalysed by 3-oxoacyl-[acyl-carrier protein] reductase: QQM35_07695.
27) (3R)-3-Hydroxypalmitoyl-[acyl-carrier protein] <=> trans-Hexadec-2-enoyl-[acp]. (3R)-3-Hydroxypalmitoyl-[acyl-carrier protein] <=> trans-Hexadec-2-enoyl-[acp] + H2O (R04544, EC 4.2.1.59). Catalysed by 3-hydroxyacyl-[acyl-carrier-protein] dehydratase: fabZ.
28) trans-Hexadec-2-enoyl-[acp] <=> Hexadecanoyl-[acp]. Hexadecanoyl-[acp] + NAD+ <=> trans-Hexadec-2-enoyl-[acp] + NADH + H+ (R04969, EC 1.3.1.9). Catalysed by enoyl-[acyl-carrier protein] reductase I: fabI. Alternatively: Hexadecanoyl-[acp] + NADP+ <=> trans-Hexadec-2-enoyl-[acp] + NADPH + H+ (R04970, EC 1.3.1.10). Catalysed by enoyl-[acyl-carrier protein] reductase I: fabI.

## De novo purine biosynthesis, PRPP + glutamine => IMP (module M00048, complete in this genome)
1) 5-Phospho-alpha-D-ribose 1-diphosphate + L-Glutamine <=> 5-Phosphoribosylamine. 5-Phosphoribosylamine + Diphosphate + L-Glutamate <=> L-Glutamine + 5-Phospho-alpha-D-ribose 1-diphosphate + H2O (R01072, EC 2.4.2.14). Catalysed by amidophosphoribosyltransferase: purF (QQM35_06715).
2) 5-Phosphoribosylamine <=> 5'-Phosphoribosylglycinamide. ATP + 5-Phosphoribosylamine + Glycine <=> ADP + Orthophosphate + 5'-Phosphoribosylglycinamide (R04144, EC 6.3.4.13). Catalysed by phosphoribosylamine---glycine ligase: purD (QQM35_06735).
3) 5'-Phosphoribosylglycinamide <=> 5'-Phosphoribosyl-N-formylglycinamide. 10-Formyltetrahydrofolate + 5'-Phosphoribosylglycinamide <=> Tetrahydrofolate + 5'-Phosphoribosyl-N-formylglycinamide (R04325, EC 2.1.2.2). Catalysed by phosphoribosylglycinamide formyltransferase 1: purN (QQM35_06725).
4) 5'-Phosphoribosyl-N-formylglycinamide <=> 2-(Formamido)-N1-(5'-phosphoribosyl)acetamidine. ATP + 5'-Phosphoribosyl-N-formylglycinamide + L-Glutamine + H2O <=> ADP + Orthophosphate + 2-(Formamido)-N1-(5'-phosphoribosyl)acetamidine + L-Glutamate (R04463, EC 6.3.5.3). Catalysed by phosphoribosylformylglycinamidine synthase subunit PurS: purS (QQM35_06700); phosphoribosylformylglycinamidine synthase subunit PurQ / glutaminase: purQ (QQM35_06705); phosphoribosylformylglycinamidine synthase subunit PurL: purL (QQM35_06710).
5) 2-(Formamido)-N1-(5'-phosphoribosyl)acetamidine <=> Aminoimidazole ribotide. ATP + 2-(Formamido)-N1-(5'-phosphoribosyl)acetamidine <=> ADP + Orthophosphate + Aminoimidazole ribotide (R04208, EC 6.3.3.1). Catalysed by phosphoribosylformylglycinamidine cyclo-ligase: purM (QQM35_06720).
6) Aminoimidazole ribotide <=> 5-Carboxyamino-1-(5-phospho-D-ribosyl)imidazole. ATP + Aminoimidazole ribotide + HCO3- <=> ADP + Orthophosphate + 5-Carboxyamino-1-(5-phospho-D-ribosyl)imidazole (R07404, EC 6.3.4.18). Catalysed by 5-(carboxyamino)imidazole ribonucleotide synthase: purK (QQM35_06690).
7) 5-Carboxyamino-1-(5-phospho-D-ribosyl)imidazole <=> 1-(5-Phospho-D-ribosyl)-5-amino-4-imidazolecarboxylate (R07405, EC 5.4.99.18). Catalysed by 5-(carboxyamino)imidazole ribonucleotide mutase: purE (QQM35_06685).
8) 1-(5-Phospho-D-ribosyl)-5-amino-4-imidazolecarboxylate <=> 1-(5'-Phosphoribosyl)-5-amino-4-(N-succinocarboxamide)-imidazole. Reaction R04591.
9) 1-(5'-Phosphoribosyl)-5-amino-4-(N-succinocarboxamide)-imidazole <=> 1-(5'-Phosphoribosyl)-5-amino-4-imidazolecarboxamide. 1-(5'-Phosphoribosyl)-5-amino-4-(N-succinocarboxamide)-imidazole <=> Fumarate + 1-(5'-Phosphoribosyl)-5-amino-4-imidazolecarboxamide (R04559, EC 4.3.2.2). Catalysed by adenylosuccinate lyase: purB (QQM35_10695).
10) 1-(5'-Phosphoribosyl)-5-amino-4-imidazolecarboxamide <=> 1-(5'-Phosphoribosyl)-5-formamido-4-imidazolecarboxamide. 10-Formyltetrahydrofolate + 1-(5'-Phosphoribosyl)-5-amino-4-imidazolecarboxamide <=> Tetrahydrofolate + 1-(5'-Phosphoribosyl)-5-formamido-4-imidazolecarboxamide (R04560, EC 2.1.2.3). Catalysed by phosphoribosylaminoimidazolecarboxamide formyltransferase / IMP cyclohydrolase: purH (QQM35_06730).
11) 1-(5'-Phosphoribosyl)-5-formamido-4-imidazolecarboxamide <=> IMP. IMP + H2O <=> 1-(5'-Phosphoribosyl)-5-formamido-4-imidazolecarboxamide (R01127, EC 3.5.4.10). Catalysed by phosphoribosylaminoimidazolecarboxamide formyltransferase / IMP cyclohydrolase: purH.

## Valine/isoleucine biosynthesis, pyruvate => valine / 2-oxobutanoate => isoleucine (module M00019, complete in this genome)
1) Pyruvate <=> (S)-2-Acetolactate. (S)-2-Acetolactate + CO2 <=> 2 Pyruvate (R00226, EC 2.2.1.6). Catalysed by acetolactate synthase I/II/III large subunit: ilvB (QQM35_10950); acetolactate synthase I/III small subunit: ilvN (QQM35_10955).
2) (S)-2-Acetolactate <=> 3-Hydroxy-3-methyl-2-oxobutanoic acid (R05071, EC 1.1.1.86). Catalysed by ketol-acid reductoisomerase: ilvC (QQM35_10960).
3) 3-Hydroxy-3-methyl-2-oxobutanoic acid => (R)-2,3-Dihydroxy-3-methylbutanoate. (R)-2,3-Dihydroxy-3-methylbutanoate + NADP+ <=> 3-Hydroxy-3-methyl-2-oxobutanoic acid + NADPH + H+ (R04440, EC 1.1.1.86). Catalysed by ketol-acid reductoisomerase: ilvC.
Alternative to steps 2-3: (S)-2-Acetolactate => (R)-2,3-Dihydroxy-3-methylbutanoate. (R)-2,3-Dihydroxy-3-methylbutanoate + NADP+ <=> (S)-2-Acetolactate + NADPH + H+ (R04439, EC 1.1.1.86). Catalysed by ketol-acid reductoisomerase: ilvC.
4) (R)-2,3-Dihydroxy-3-methylbutanoate <=> 3-Methyl-2-oxobutanoic acid. (R)-2,3-Dihydroxy-3-methylbutanoate <=> 3-Methyl-2-oxobutanoic acid + H2O (R04441, EC 4.2.1.9). Catalysed by dihydroxy-acid dehydratase: ilvD (QQM35_10945).
5) 3-Methyl-2-oxobutanoic acid <=> L-Valine. Reaction R01214.
6) New starting compound: 2-Oxobutanoate <=> (S)-2-Aceto-2-hydroxybutanoate. Pyruvate + 2-Oxobutanoate <=> (S)-2-Aceto-2-hydroxybutanoate + CO2 (R08648, EC 2.2.1.6). Catalysed by acetolactate synthase I/II/III large subunit: ilvB; acetolactate synthase I/III small subunit: ilvN.
7) (S)-2-Aceto-2-hydroxybutanoate <=> (R)-3-Hydroxy-3-methyl-2-oxopentanoate (R05069, EC 1.1.1.86). Catalysed by ketol-acid reductoisomerase: ilvC.
8) (R)-3-Hydroxy-3-methyl-2-oxopentanoate => (R)-2,3-Dihydroxy-3-methylpentanoate. (R)-2,3-Dihydroxy-3-methylpentanoate + NADP+ <=> (R)-3-Hydroxy-3-methyl-2-oxopentanoate + NADPH + H+ (R05068, EC 1.1.1.86). Catalysed by ketol-acid reductoisomerase: ilvC.
9) (R)-2,3-Dihydroxy-3-methylpentanoate <=> (S)-3-Methyl-2-oxopentanoic acid. (R)-2,3-Dihydroxy-3-methylpentanoate <=> (S)-3-Methyl-2-oxopentanoic acid + H2O (R05070, EC 4.2.1.9). Catalysed by dihydroxy-acid dehydratase: ilvD.
10) (S)-3-Methyl-2-oxopentanoic acid <=> L-Isoleucine. Reaction R02199.

## Deoxyribonucleotide biosynthesis, ADP/GDP/CDP/UDP => dATP/dGTP/dCTP/dUTP (module M00053, complete in this genome)
1) ADP <=> dADP. dADP + Thioredoxin disulfide + H2O <=> Thioredoxin + ADP (R02017, EC 1.17.4.1). Catalysed by ribonucleoside-diphosphate reductase alpha chain: nrdE (QQM35_05320); ribonucleoside-diphosphate reductase beta chain: nrdF (QQM35_05325).
2) dADP <=> dATP. ATP + dADP <=> ADP + dATP (R01137, EC 2.7.4.6). Catalysed by nucleoside-diphosphate kinase: ndk (QQM35_08530).
3) New starting compound: GDP <=> dGDP. dGDP + Thioredoxin disulfide + H2O <=> GDP + Thioredoxin (R02019, EC 1.17.4.1). Catalysed by ribonucleoside-diphosphate reductase alpha chain: nrdE; ribonucleoside-diphosphate reductase beta chain: nrdF.
4) dGDP <=> dGTP. ATP + dGDP <=> ADP + dGTP (R01857, EC 2.7.4.6). Catalysed by nucleoside-diphosphate kinase: ndk.
5) New starting compound: CDP <=> dCDP. dCDP + Thioredoxin disulfide + H2O <=> Thioredoxin + CDP (R02024, EC 1.17.4.1). Catalysed by ribonucleoside-diphosphate reductase alpha chain: nrdE; ribonucleoside-diphosphate reductase beta chain: nrdF.
6) dCDP <=> dCTP. ATP + dCDP <=> ADP + dCTP (R02326, EC 2.7.4.6). Catalysed by nucleoside-diphosphate kinase: ndk.
7) New starting compound: UDP <=> dUDP. dUDP + Thioredoxin disulfide + H2O <=> Thioredoxin + UDP (R02018, EC 1.17.4.1). Catalysed by ribonucleoside-diphosphate reductase alpha chain: nrdE; ribonucleoside-diphosphate reductase beta chain: nrdF.
8) dUDP <=> dUTP. ATP + dUDP <=> ADP + dUTP (R02331, EC 2.7.4.6). Catalysed by nucleoside-diphosphate kinase: ndk.

## PreQ1 biosynthesis, GTP => 7-Aminomethyl-7-deazaguanine (module M00988, complete in this genome)
1) GTP <=> Formamidopyrimidine nucleoside triphosphate. GTP + H2O <=> Formamidopyrimidine nucleoside triphosphate (R00428, EC 3.5.4.16). Catalysed by GTP cyclohydrolase IB: folE2 (QQM35_04565).
2) Formamidopyrimidine nucleoside triphosphate <=> 2,5-Diaminopyrimidine nucleoside triphosphate. Formamidopyrimidine nucleoside triphosphate + H2O <=> 2,5-Diaminopyrimidine nucleoside triphosphate + Formate (R05046, EC 3.5.4.16). Catalysed by GTP cyclohydrolase IB: folE2.
3) 2,5-Diaminopyrimidine nucleoside triphosphate <=> 2,5-Diamino-6-(5'-triphosphoryl-3',4'-trihydroxy-2'-oxopentyl)-amino-4-oxopyrimidine (R05048, EC 3.5.4.16). Catalysed by GTP cyclohydrolase IB: folE2.
4) 2,5-Diamino-6-(5'-triphosphoryl-3',4'-trihydroxy-2'-oxopentyl)-amino-4-oxopyrimidine <=> 7,8-Dihydroneopterin 3'-triphosphate. 7,8-Dihydroneopterin 3'-triphosphate + H2O <=> 2,5-Diamino-6-(5'-triphosphoryl-3',4'-trihydroxy-2'-oxopentyl)-amino-4-oxopyrimidine (R04639, EC 3.5.4.16). Catalysed by GTP cyclohydrolase IB: folE2.
5) 7,8-Dihydroneopterin 3'-triphosphate <=> 6-Carboxy-5,6,7,8-tetrahydropterin. 7,8-Dihydroneopterin 3'-triphosphate + H2O <=> 6-Carboxy-5,6,7,8-tetrahydropterin + Acetaldehyde + Triphosphate (R09959, EC 4.1.2.50). Catalysed by 6-pyruvoyltetrahydropterin/6-carboxytetrahydropterin synthase: queD (QQM35_05210).
6) 6-Carboxy-5,6,7,8-tetrahydropterin <=> 7-Carboxy-7-carbaguanine. 6-Carboxy-5,6,7,8-tetrahydropterin <=> 7-Carboxy-7-carbaguanine + Ammonia (R10002, EC 4.3.99.3). Catalysed by 7-carboxy-7-deazaguanine synthase: queE (QQM35_05205).
7) 7-Carboxy-7-carbaguanine <=> 7-Cyano-7-carbaguanine. 2 ATP + Ammonia + 7-Carboxy-7-carbaguanine <=> 2 AMP + 2 Diphosphate + 7-Cyano-7-carbaguanine (R09978, EC 6.3.4.20). Catalysed by 7-cyano-7-deazaguanine synthase: queC (QQM35_05215).
8) 7-Cyano-7-carbaguanine <=> 7-Aminomethyl-7-carbaguanine. 7-Aminomethyl-7-carbaguanine + 2 NADP+ <=> 7-Cyano-7-carbaguanine + 2 NADPH + 2 H+ (R07605, EC 1.7.1.13). Catalysed by 7-cyano-7-deazaguanine reductase: queF (QQM35_05305).

## Glycolysis (Embden-Meyerhof pathway), glucose => pyruvate (module M00001, complete in this genome)
1) alpha-D-Glucose <=> alpha-D-Glucose 6-phosphate. Reaction R01786 or R02189 or R09085.
2) alpha-D-Glucose 6-phosphate <=> D-Fructose 6-phosphate. Reaction R13199.
3) D-Fructose 6-phosphate <=> D-Fructose 1,6-bisphosphate. ATP + D-Fructose 6-phosphate <=> ADP + D-Fructose 1,6-bisphosphate (R00756, EC 2.7.1.11). Catalysed by 6-phosphofructokinase 1: pfkA (QQM35_09610).
4) D-Fructose 1,6-bisphosphate <=> Glycerone phosphate + D-Glyceraldehyde 3-phosphate. Reaction R01068.
5) Glycerone phosphate <=> D-Glyceraldehyde 3-phosphate. D-Glyceraldehyde 3-phosphate <=> Glycerone phosphate (R01015, EC 5.3.1.1). Catalysed by triosephosphate isomerase (TIM): tpiA (QQM35_05540).
6) D-Glyceraldehyde 3-phosphate <=> 3-Phospho-D-glyceroyl phosphate. D-Glyceraldehyde 3-phosphate + Orthophosphate + NAD+ <=> 3-Phospho-D-glyceroyl phosphate + NADH + H+ (R01061, EC 1.2.1.12, 1.2.1.59). Catalysed by glyceraldehyde 3-phosphate dehydrogenase (phosphorylating): gap (QQM35_05530); glyceraldehyde-3-phosphate dehydrogenase (NAD(P)+) (phosphorylating): gap (QQM35_09560). Alternatively: D-Glyceraldehyde 3-phosphate + Orthophosphate + NADP+ <=> 3-Phospho-D-glyceroyl phosphate + NADPH + H+ (R01063, EC 1.2.1.59). Catalysed by glyceraldehyde-3-phosphate dehydrogenase (NAD(P)+) (phosphorylating): gap.
7) 3-Phospho-D-glyceroyl phosphate <=> 3-Phospho-D-glycerate. Reaction R01512.
8) 3-Phospho-D-glycerate <=> 2-Phospho-D-glycerate. 2-Phospho-D-glycerate <=> 3-Phospho-D-glycerate (R01518, EC 5.4.2.11, 5.4.2.12). Catalysed by 2,3-bisphosphoglycerate-dependent phosphoglycerate mutase: QQM35_03635; 2,3-bisphosphoglycerate-independent phosphoglycerate mutase: gpmI (QQM35_05545).
9) 2-Phospho-D-glycerate <=> Phosphoenolpyruvate. 2-Phospho-D-glycerate <=> Phosphoenolpyruvate + H2O (R00658, EC 4.2.1.11). Catalysed by enolase 1/2/3: eno (QQM35_05550).
10) Phosphoenolpyruvate <=> Pyruvate. ATP + Pyruvate <=> ADP + Phosphoenolpyruvate (R00200, EC 2.7.1.40). Catalysed by pyruvate kinase: pyk (QQM35_09605).

## UDP-MurNAc biosynthesis, Fru-6P => UDP-MurNAc (module M00995, complete in this genome)
1) D-Fructose 6-phosphate <=> D-Glucosamine 6-phosphate. L-Glutamine + D-Fructose 6-phosphate <=> L-Glutamate + D-Glucosamine 6-phosphate (R00768, EC 2.6.1.16). Catalysed by glutamine---fructose-6-phosphate transaminase (isomerizing): glmS (QQM35_00465).
2) D-Glucosamine 6-phosphate <=> alpha-D-Glucosamine 1-phosphate. alpha-D-Glucosamine 1-phosphate <=> D-Glucosamine 6-phosphate (R02060, EC 5.4.2.10). Catalysed by phosphoglucosamine mutase: glmM (QQM35_00490).
3) alpha-D-Glucosamine 1-phosphate <=> N-Acetyl-alpha-D-glucosamine 1-phosphate. Acetyl-CoA + alpha-D-Glucosamine 1-phosphate <=> CoA + N-Acetyl-alpha-D-glucosamine 1-phosphate (R05332, EC 2.3.1.157). Catalysed by bifunctional UDP-N-acetylglucosamine pyrophosphorylase / glucosamine-1-phosphate N-acetyltransferase: glmU (QQM35_03990).
4) N-Acetyl-alpha-D-glucosamine 1-phosphate <=> UDP-N-acetyl-alpha-D-glucosamine. UTP + N-Acetyl-alpha-D-glucosamine 1-phosphate <=> Diphosphate + UDP-N-acetyl-alpha-D-glucosamine (R00416, EC 2.7.7.23). Catalysed by bifunctional UDP-N-acetylglucosamine pyrophosphorylase / glucosamine-1-phosphate N-acetyltransferase: glmU.
5) UDP-N-acetyl-alpha-D-glucosamine <=> UDP-N-acetyl-3-(1-carboxyvinyl)-D-glucosamine. Phosphoenolpyruvate + UDP-N-acetyl-alpha-D-glucosamine <=> UDP-N-acetyl-3-(1-carboxyvinyl)-D-glucosamine + Orthophosphate (R00660, EC 2.5.1.7). Catalysed by UDP-N-acetylglucosamine 1-carboxyvinyltransferase: QQM35_00310.
6) UDP-N-acetyl-3-(1-carboxyvinyl)-D-glucosamine <=> UDP-N-acetylmuramate. UDP-N-acetylmuramate + NAD+ <=> UDP-N-acetyl-3-(1-carboxyvinyl)-D-glucosamine + NADH + H+ (R03191, EC 1.3.1.98). Catalysed by UDP-N-acetylmuramate dehydrogenase: murB (QQM35_05340). Alternatively: UDP-N-acetylmuramate + NADP+ <=> UDP-N-acetyl-3-(1-carboxyvinyl)-D-glucosamine + NADPH + H+ (R03192, EC 1.3.1.98). Catalysed by UDP-N-acetylmuramate dehydrogenase: murB.

## Riboflavin biosynthesis, plants and bacteria, GTP => riboflavin/FMN/FAD (module M00125, complete in this genome)
1) GTP <=> 2,5-Diamino-6-(5-phospho-D-ribosylamino)pyrimidin-4(3H)-one. GTP + 4 H2O <=> Formate + 2,5-Diamino-6-(5-phospho-D-ribosylamino)pyrimidin-4(3H)-one + 2 Orthophosphate (R00425, EC 3.5.4.25). Catalysed by 3,4-dihydroxy 2-butanone 4-phosphate synthase / GTP cyclohydrolase II: ribB (QQM35_09955).
2) 2,5-Diamino-6-(5-phospho-D-ribosylamino)pyrimidin-4(3H)-one <=> 5-Amino-6-(5'-phosphoribosylamino)uracil. 2,5-Diamino-6-(5-phospho-D-ribosylamino)pyrimidin-4(3H)-one + H2O <=> 5-Amino-6-(5'-phosphoribosylamino)uracil + Ammonia (R03459, EC 3.5.4.26). Catalysed by diaminohydroxyphosphoribosylaminopyrimidine deaminase / 5-amino-6-(5-phosphoribosylamino)uracil reductase: ribD (QQM35_09965).
3) 5-Amino-6-(5'-phosphoribosylamino)uracil <=> 5-Amino-6-(5'-phospho-D-ribitylamino)uracil. 5-Amino-6-(5'-phospho-D-ribitylamino)uracil + NADP+ <=> 5-Amino-6-(5'-phosphoribosylamino)uracil + NADPH + H+ (R03458, EC 1.1.1.193). Catalysed by diaminohydroxyphosphoribosylaminopyrimidine deaminase / 5-amino-6-(5-phosphoribosylamino)uracil reductase: ribD.
4) 5-Amino-6-(5'-phospho-D-ribitylamino)uracil <=> 5-Amino-6-(1-D-ribitylamino)uracil. Reaction R07280.
5) New starting compound: D-Ribulose 5-phosphate <=> L-3,4-Dihydroxybutan-2-one 4-phosphate. D-Ribulose 5-phosphate <=> L-3,4-Dihydroxybutan-2-one 4-phosphate + Formate (R07281, EC 4.1.99.12). Catalysed by 3,4-dihydroxy 2-butanone 4-phosphate synthase / GTP cyclohydrolase II: ribB.
6) 5-Amino-6-(1-D-ribitylamino)uracil + L-3,4-Dihydroxybutan-2-one 4-phosphate <=> 6,7-Dimethyl-8-(D-ribityl)lumazine. 5-Amino-6-(1-D-ribitylamino)uracil + L-3,4-Dihydroxybutan-2-one 4-phosphate <=> 6,7-Dimethyl-8-(D-ribityl)lumazine + 2 H2O + Orthophosphate (R04457, EC 2.5.1.78). Catalysed by 6,7-dimethyl-8-ribityllumazine synthase: ribE (QQM35_09950).
7) 6,7-Dimethyl-8-(D-ribityl)lumazine <=> Riboflavin. 2 6,7-Dimethyl-8-(D-ribityl)lumazine <=> Riboflavin + 5-Amino-6-(1-D-ribitylamino)uracil (R00066, EC 2.5.1.9). Catalysed by riboflavin synthase: ribE (QQM35_09960).
8) Riboflavin <=> FMN. Reaction R00549.
9) FMN <=> FAD. Reaction R00161.

## Citrate cycle, first carbon oxidation, oxaloacetate => 2-oxoglutarate (module M00010, complete in this genome)
1) Oxaloacetate + Acetyl-CoA <=> Citrate. Reaction R00351.
2) Citrate <=> Isocitrate. Citrate <=> cis-Aconitate + H2O (R01325, EC 4.2.1.3). Catalysed by aconitate hydratase A / 2-methylisocitrate dehydratase: acnA (QQM35_07995). Then: Isocitrate <=> cis-Aconitate + H2O (R01900, EC 4.2.1.3). Catalysed by aconitate hydratase A / 2-methylisocitrate dehydratase: acnA. Alternatively: Citrate <=> Isocitrate (R01324, EC 4.2.1.3). Catalysed by aconitate hydratase A / 2-methylisocitrate dehydratase: acnA.
3) Isocitrate <=> 2-Oxoglutarate. Isocitrate + NADP+ <=> Oxalosuccinate + NADPH + H+ (R01899, EC 1.1.1.42). Catalysed by isocitrate dehydrogenase: icd (QQM35_09590). Then: Oxalosuccinate <=> 2-Oxoglutarate + CO2 (R00268, EC 1.1.1.42). Catalysed by isocitrate dehydrogenase: icd. Alternatively: Isocitrate + NADP+ <=> 2-Oxoglutarate + CO2 + NADPH + H+ (R00267, EC 1.1.1.42). Catalysed by isocitrate dehydrogenase: icd.

## Citrate cycle, second carbon oxidation, 2-oxoglutarate => oxaloacetate (module M00011, complete in this genome)
1) 2-Oxoglutarate + Enzyme N6-(lipoyl)lysine => [Dihydrolipoyllysine-residue succinyltransferase] S-succinyldihydrolipoyllysine. Reaction R00621 then R03316 or R01700.
2) [Dihydrolipoyllysine-residue succinyltransferase] S-succinyldihydrolipoyllysine => Succinyl-CoA + Enzyme N6-(dihydrolipoyl)lysine. Succinyl-CoA + Enzyme N6-(dihydrolipoyl)lysine <=> CoA + [Dihydrolipoyllysine-residue succinyltransferase] S-succinyldihydrolipoyllysine (R02570, EC 2.3.1.61). Catalysed by 2-oxoglutarate dehydrogenase E2 component (dihydrolipoamide succinyltransferase): sucB (QQM35_08280).
3) Enzyme N6-(dihydrolipoyl)lysine <=> Enzyme N6-(lipoyl)lysine. Enzyme N6-(dihydrolipoyl)lysine + NAD+ <=> Enzyme N6-(lipoyl)lysine + NADH + H+ (R07618, EC 1.8.1.4). Catalysed by dihydrolipoyl dehydrogenase: lpdA (QQM35_06850), lpdA (QQM35_08725).
4) Succinyl-CoA <=> Succinate. ATP + Succinate + CoA <=> ADP + Orthophosphate + Succinyl-CoA (R00405, EC 6.2.1.5). Catalysed by succinyl-CoA synthetase alpha subunit: sucD (QQM35_07535); succinyl-CoA synthetase beta subunit: sucC (QQM35_07530).
